Biosynthesis of secondary metabolites - Formica exsecta (narrow-headed ant) (part 2 of 2)
KEGG pathway fex01110
Organism: Formica exsecta (narrow-headed ant) (Eukaryotes > Animals > Insects > Hymenoptera)
Projected from a reference pathway through KEGG orthologs, so not all of it need apply to this organism.

## Further reactions
- Links Triacylglycerol and 1,2-Diacyl-sn-glycerol. Triacylglycerol + CoA <=> 1,2-Diacyl-sn-glycerol + Acyl-CoA (R02251, EC 2.3.1.20). Catalysed by diacylglycerol O-acyltransferase 1: mdy (115242388).
- Phosphatidylcholine <=> (9Z,12Z,15Z)-Octadecatrienoic acid. Phosphatidylcholine + H2O <=> 1-Acyl-sn-glycero-3-phosphocholine + (9Z,12Z,15Z)-Octadecatrienoic acid (R07859, EC 3.1.1.4). Catalysed by secretory phospholipase A2: 115233417, Pla2 (115233919), 115236588, GXIVsPLA2 (115239984), 115242465; calcium-independent phospholipase A2: iPLA2-VIA (115240740).
- Phosphatidylethanolamine <=> 1,2-Diacyl-sn-glycerol. Phosphatidylethanolamine + H2O <=> 1,2-Diacyl-sn-glycerol + Ethanolamine phosphate (R02052, EC 3.1.4.62). Catalysed by sphingomyelin synthase / ceramide phosphoethanolamine synthase / phosphatidylethanolamine phospholipase C: 115235486; ceramide phosphoethanolamine synthase / phosphatidylethanolamine phospholipase C: SMSr (115243814).
- Phosphatidylethanolamine <=> 1,2-Diacyl-sn-glycerol. CDP-ethanolamine + 1,2-Diacyl-sn-glycerol <=> CMP + Phosphatidylethanolamine (R02057, EC 2.7.8.1). Catalysed by ethanolaminephosphotransferase: 115233548; choline/ethanolamine phosphotransferase: bbc (115239699).
- ADP <=> ATP. ATP + NDP <=> ADP + Nucleoside triphosphate (R00331, EC 2.7.4.6). Catalysed by nucleoside-diphosphate kinase: awd (115237160), 115237275, nmdyn-D7 (115240066).
- L-Ornithine <=> L-Glutamate 5-semialdehyde. L-Ornithine + 2-Oxoglutarate <=> L-Glutamate 5-semialdehyde + L-Glutamate (R00667, EC 2.6.1.13). Catalysed by ornithine--oxo-acid transaminase: 115233140, 115233141.
- L-Glutamate 5-semialdehyde <=> L-Glutamyl 5-phosphate. L-Glutamate 5-semialdehyde + Orthophosphate + NADP+ <=> L-Glutamyl 5-phosphate + NADPH + H+ (R03313, EC 1.2.1.41). Catalysed by delta-1-pyrroline-5-carboxylate synthetase: P5CS.
- L-Ornithine <=> Putrescine. L-Ornithine <=> Putrescine + CO2 (R00670, EC 4.1.1.17). Catalysed by ornithine decarboxylase: 115237454, 115239352, 115242075, 115242076.
- S-Adenosylmethioninamine + Putrescine <=> Spermidine. S-Adenosylmethioninamine + Putrescine <=> 5'-Methylthioadenosine + Spermidine (R01920, EC 2.5.1.16). Catalysed by spermidine synthase: SpdS (115233859).
- sn-Glycerol 3-phosphate <=> Glycerone phosphate. sn-Glycerol 3-phosphate + NAD+ <=> Glycerone phosphate + NADH + H+ (R00842, EC 1.1.1.8). Catalysed by glycerol-3-phosphate dehydrogenase (NAD+): 115242915, 115242995.
- sn-Glycerol 3-phosphate <=> Glycerone phosphate. sn-Glycerol 3-phosphate + FAD <=> Glycerone phosphate + FADH2 (R00848, EC 1.1.5.3). Catalysed by glycerol-3-phosphate dehydrogenase: Gpo1 (115235079).
- sn-Glycerol 3-phosphate <=> 1-Acyl-sn-glycerol 3-phosphate. sn-Glycerol 3-phosphate + Acyl-CoA <=> 1-Acyl-sn-glycerol 3-phosphate + CoA (R00851, EC 2.3.1.15). Catalysed by glycerol-3-phosphate O-acyltransferase 1/2: mino (115237338); glycerol-3-phosphate O-acyltransferase 3/4: Gpat4 (115239530).
- D-Ribulose 5-phosphate <=> D-Xylulose 5-phosphate (R01529, EC 5.1.3.1). Catalysed by ribulose-phosphate 3-epimerase: Rpe (115240098).
- 4-Hydroxy-3-polyprenylbenzoate <=> 3,4-Dihydroxy-5-polyprenylbenzoate. 4-Hydroxy-3-polyprenylbenzoate + 2 Reduced [2Fe-2S] ferredoxin + Oxygen + 2 H+ <=> 3,4-Dihydroxy-5-polyprenylbenzoate + 2 Oxidized [2Fe-2S] ferredoxin + H2O (R08770, EC 1.14.15.45). Catalysed by 4-hydroxy-3-polyprenylbenzoate 5-hydroxylase / 2-methoxy-6-polyprenylphenol 4-hydroxylase: Coq6 (115234458).
- 3,4-Dihydroxy-5-polyprenylbenzoate <=> 3-Methoxy-4-hydroxy-5-polyprenylbenzoate. 3,4-Dihydroxy-5-polyprenylbenzoate + S-Adenosyl-L-methionine <=> 3-Methoxy-4-hydroxy-5-polyprenylbenzoate + S-Adenosyl-L-homocysteine (R08771, EC 2.1.1.114). Catalysed by polyprenyldihydroxybenzoate methyltransferase / 3-demethylubiquinol 3-O-methyltransferase: Coq3 (115237717).
- 2-Polyprenyl-6-methoxyphenol <=> 2-Polyprenyl-6-methoxy-1,4-benzoquinone. 2-Polyprenyl-6-methoxyphenol + Oxygen <=> 2-Polyprenyl-6-methoxy-1,4-benzoquinone + H2O (R08773, EC 1.14.13.-). Catalysed by 4-hydroxy-3-polyprenylbenzoate 5-hydroxylase / 2-methoxy-6-polyprenylphenol 4-hydroxylase: Coq6.
- 2-Polyprenyl-6-methoxy-1,4-benzoquinone <=> 2-Polyprenyl-3-methyl-6-methoxy-1,4-benzoquinone. 2-Polyprenyl-6-methoxy-1,4-benzoquinone + S-Adenosyl-L-methionine <=> 2-Polyprenyl-3-methyl-6-methoxy-1,4-benzoquinone + S-Adenosyl-L-homocysteine (R08774). Catalysed by 2-methoxy-6-polyprenyl-1,4-benzoquinol methylase: Coq5.
- 2-Polyprenyl-3-methyl-6-methoxy-1,4-benzoquinone <=> 2-Polyprenyl-3-methyl-5-hydroxy-6-methoxy-1,4-benzoquinone. 2-Polyprenyl-3-methyl-6-methoxy-1,4-benzoquinone + Reduced acceptor + Oxygen <=> 2-Polyprenyl-3-methyl-5-hydroxy-6-methoxy-1,4-benzoquinone + Acceptor + H2O (R08775, EC 1.14.13.-). Catalysed by 3-demethoxyubiquinol 3-hydroxylase: Coq7.
- 2-Polyprenyl-3-methyl-5-hydroxy-6-methoxy-1,4-benzoquinone <=> Ubiquinone. 2-Polyprenyl-3-methyl-5-hydroxy-6-methoxy-1,4-benzoquinone + S-Adenosyl-L-methionine <=> Ubiquinone + S-Adenosyl-L-homocysteine (R08781, EC 2.1.1.64). Catalysed by polyprenyldihydroxybenzoate methyltransferase / 3-demethylubiquinol 3-O-methyltransferase: Coq3.
- 2-Polyprenyl-3-methyl-6-methoxy-1,4-benzoquinone <=> 2-Polyprenyl-3-methyl-5-hydroxy-6-methoxy-1,4-benzoquinone. 2-Polyprenyl-3-methyl-6-methoxy-1,4-benzoquinone + NADH + Oxygen <=> 2-Polyprenyl-3-methyl-5-hydroxy-6-methoxy-1,4-benzoquinone + NAD+ + H2O (R13408, EC 1.14.13.253). Catalysed by 3-demethoxyubiquinone 3-hydroxylase (NADH): Coq7.
- D-Fructose 6-phosphate <=> D-Fructose 1,6-bisphosphate. ATP + D-Fructose 6-phosphate <=> ADP + D-Fructose 1,6-bisphosphate (R00756, EC 2.7.1.11). Catalysed by 6-phosphofructokinase 1: Pfk (115239812).
- D-Fructose 1,6-bisphosphate <=> Glycerone phosphate + D-Glyceraldehyde 3-phosphate (R01068, EC 4.1.2.13). Catalysed by fructose-bisphosphate aldolase, class I: 115238321, Ald1 (115238322).
- D-Glyceraldehyde 3-phosphate <=> Glycerone phosphate (R01015, EC 5.3.1.1). Catalysed by triosephosphate isomerase (TIM): Tpi (115234121).
- D-Glyceraldehyde 3-phosphate <=> 3-Phospho-D-glyceroyl phosphate. D-Glyceraldehyde 3-phosphate + Orthophosphate + NAD+ <=> 3-Phospho-D-glyceroyl phosphate + NADH + H+ (R01061, EC 1.2.1.12). Catalysed by glyceraldehyde 3-phosphate dehydrogenase (phosphorylating): 115234746, 115234749.
- D-Glyceraldehyde 3-phosphate + D-Fructose 6-phosphate <=> D-Erythrose 4-phosphate + D-Xylulose 5-phosphate. D-Fructose 6-phosphate + D-Glyceraldehyde 3-phosphate <=> D-Erythrose 4-phosphate + D-Xylulose 5-phosphate (R01067, EC 2.2.1.1). Catalysed by transketolase: 115234916.
- D-Glyceraldehyde 3-phosphate + Sedoheptulose 7-phosphate <=> D-Xylulose 5-phosphate + D-Ribose 5-phosphate. Sedoheptulose 7-phosphate + D-Glyceraldehyde 3-phosphate <=> D-Ribose 5-phosphate + D-Xylulose 5-phosphate (R01641, EC 2.2.1.1). Catalysed by transketolase: 115234916.
- D-Ribose 5-phosphate <=> 5-Phospho-alpha-D-ribose 1-diphosphate. ATP + D-Ribose 5-phosphate <=> AMP + 5-Phospho-alpha-D-ribose 1-diphosphate (R01049, EC 2.7.6.1). Catalysed by ribose-phosphate pyrophosphokinase: Prps (115232730).
- D-Ribose 5-phosphate <=> D-Ribulose 5-phosphate (R01056, EC 5.3.1.6). Catalysed by ribose 5-phosphate isomerase A: 115239509, 115239518.
- D-Glyceraldehyde 3-phosphate + Sedoheptulose 7-phosphate <=> D-Erythrose 4-phosphate + D-Fructose 6-phosphate. Sedoheptulose 7-phosphate + D-Glyceraldehyde 3-phosphate <=> D-Erythrose 4-phosphate + D-Fructose 6-phosphate (R08575, EC 2.2.1.2). Catalysed by transaldolase: Taldo (115236329).
- L-2-Aminoadipate <=> 2-Oxoadipate. L-2-Aminoadipate + 2-Oxoglutarate <=> 2-Oxoadipate + L-Glutamate (R01939, EC 2.6.1.39). Catalysed by kynurenine/2-aminoadipate aminotransferase: 115233727, 115239691, 115241041.
- 2-Oxoadipate <=> Glutaryl-CoA. 2-Oxoadipate + CoA + NAD+ <=> Glutaryl-CoA + CO2 + NADH + H+ (R01933, EC 1.2.1.-). Catalysed by dihydrolipoyl dehydrogenase: 115245189; 2-oxoglutarate dehydrogenase E2 component (dihydrolipoamide succinyltransferase): 115234728; 2-oxoadipate dehydrogenase E1 component: 115236893.
- Glutaryl-CoA <=> Crotonoyl-CoA. Glutaryl-CoA + Electron-transferring flavoprotein <=> Crotonoyl-CoA + Reduced electron-transferring flavoprotein + CO2 (R02488, EC 1.3.8.6). Catalysed by glutaryl-CoA dehydrogenase: 115242680.
- L-2-Aminoadipate 6-semialdehyde <=> N6-(L-1,3-Dicarboxypropyl)-L-lysine. N6-(L-1,3-Dicarboxypropyl)-L-lysine + NAD+ + H2O <=> L-Glutamate + L-2-Aminoadipate 6-semialdehyde + NADH + H+ (R02313, EC 1.5.1.9). Catalysed by alpha-aminoadipic semialdehyde synthase: LKRSDH (115245296).
- N6-(L-1,3-Dicarboxypropyl)-L-lysine <=> L-Lysine. N6-(L-1,3-Dicarboxypropyl)-L-lysine + NADP+ + H2O <=> L-Lysine + 2-Oxoglutarate + NADPH + H+ (R00716, EC 1.5.1.8). Catalysed by alpha-aminoadipic semialdehyde synthase: LKRSDH.
- L-2-Aminoadipate <=> L-2-Aminoadipate 6-semialdehyde. L-2-Aminoadipate 6-semialdehyde + NAD+ + H2O <=> L-2-Aminoadipate + NADH + H+ (R03102, EC 1.2.1.31). Catalysed by aldehyde dehydrogenase family 7 member A1: Aldh7A1.
- L-2-Aminoadipate <=> L-2-Aminoadipate 6-semialdehyde. L-2-Aminoadipate 6-semialdehyde + NADP+ + H2O <=> L-2-Aminoadipate + NADPH + H+ (R03103, EC 1.2.1.31). Catalysed by aldehyde dehydrogenase family 7 member A1: Aldh7A1.
- Cephalosporin C <=> (7R)-7-(5-Carboxy-5-oxopentanoyl)aminocephalosporinate. Cephalosporin C + H2O + Oxygen <=> (7R)-7-(5-Carboxy-5-oxopentanoyl)aminocephalosporinate + Ammonia + Hydrogen peroxide (R07400, EC 1.4.3.3). Catalysed by D-amino-acid oxidase: Daao2 (115241365).
- S-Adenosyl-L-methionine <=> S-Adenosylmethioninamine. S-Adenosyl-L-methionine + H+ <=> S-Adenosylmethioninamine + CO2 (R00178, EC 4.1.1.50). Catalysed by S-adenosylmethionine decarboxylase: SamDC (115241430).
- L-Arginine <=> Urea + L-Ornithine. L-Arginine + H2O <=> L-Ornithine + Urea (R00551, EC 3.5.3.1). Catalysed by arginase: arg (115245650).
- L-Arginine <=> L-Citrulline. 2 L-Arginine + 4 Oxygen + 3 NADPH + 3 H+ <=> 2 Nitric oxide + 2 L-Citrulline + 3 NADP+ + 4 H2O (R00557, EC 1.14.13.39). Catalysed by nitric-oxide synthase, brain: Nos (115240251).
- Isocitrate <=> 2-Oxoglutarate. Isocitrate + NAD+ <=> 2-Oxoglutarate + CO2 + NADH + H+ (R00709, EC 1.1.1.41). Catalysed by isocitrate dehydrogenase (NAD+): Idh3a (115235472), Idh3g (115236626), Idh3b (115239466).
- Isocitrate <=> Oxalosuccinate. Isocitrate + NADP+ <=> Oxalosuccinate + NADPH + H+ (R01899, EC 1.1.1.42). Catalysed by isocitrate dehydrogenase: Idh (115236848).
- Oxalosuccinate <=> 2-Oxoglutarate. Oxalosuccinate <=> 2-Oxoglutarate + CO2 (R00268, EC 1.1.1.42). Catalysed by isocitrate dehydrogenase: Idh.
- (S)-Malate <=> Fumarate. (S)-Malate <=> Fumarate + H2O (R01082, EC 4.2.1.2). Catalysed by fumarate hydratase, class II: 115238859, 115245676.
- D-Glucose 1-phosphate <=> alpha-D-Glucose 6-phosphate (R00959, EC 5.4.2.2). Catalysed by phosphoglucomutase: Pgm1 (115240125); phosphoglucomutase / phosphopentomutase: Pgm2a (115244821).
- alpha-D-Glucose 6-phosphate <=> beta-D-Glucose 6-phosphate (R02739, EC 5.1.3.15, 5.3.1.9). Catalysed by glucose-6-phosphate 1-epimerase: 115233068; glucose-6-phosphate isomerase: Pgi (115233677).
- beta-D-Glucose 6-phosphate <=> D-Glucono-1,5-lactone 6-phosphate. beta-D-Glucose 6-phosphate + NADP+ <=> D-Glucono-1,5-lactone 6-phosphate + NADPH + H+ (R02736, EC 1.1.1.363, 1.1.1.49). Catalysed by glucose-6-phosphate 1-dehydrogenase: Zw (115239556).
- D-Glucono-1,5-lactone 6-phosphate <=> 6-Phospho-D-gluconate. D-Glucono-1,5-lactone 6-phosphate + H2O <=> 6-Phospho-D-gluconate (R02035, EC 3.1.1.31). Catalysed by 6-phosphogluconolactonase: Pgls (115245152).
- 6-Phospho-D-gluconate <=> D-Ribulose 5-phosphate. 6-Phospho-D-gluconate + NADP+ <=> D-Ribulose 5-phosphate + CO2 + NADPH + H+ (R01528, EC 1.1.1.44). Catalysed by 6-phosphogluconate dehydrogenase: Pgd (115238706).
- 6-Phospho-D-gluconate <=> D-Ribulose 5-phosphate. 6-Phospho-D-gluconate + NAD+ <=> D-Ribulose 5-phosphate + CO2 + NADH + H+ (R10221, EC 1.1.1.343). Catalysed by 6-phosphogluconate dehydrogenase: Pgd.
- beta-D-Glucose 6-phosphate <=> D-Glucono-1,5-lactone 6-phosphate. beta-D-Glucose 6-phosphate + NAD+ <=> D-Glucono-1,5-lactone 6-phosphate + NADH + H+ (R10907, EC 1.1.1.363). Catalysed by glucose-6-phosphate 1-dehydrogenase: Zw.
- alpha-D-Glucose 6-phosphate <=> beta-D-Fructose 6-phosphate (R02740, EC 5.3.1.9). Catalysed by glucose-6-phosphate isomerase: Pgi.
- alpha-D-Glucose 6-phosphate <=> D-Fructose 6-phosphate (R13199, EC 5.3.1.9). Catalysed by glucose-6-phosphate isomerase: Pgi.
- D-Glucose 1-phosphate <=> D-Glucose 6-phosphate (R08639, EC 5.4.2.2). Catalysed by phosphoglucomutase: Pgm1.
- D-Glucose 6-phosphate <=> D-Glucose. ATP + D-Glucose <=> ADP + D-Glucose 6-phosphate (R00299, EC 2.7.1.1). Catalysed by hexokinase: 115236517, Hex-A (115240247).
- D-Glucose <=> D-Glucono-1,5-lactone. D-Glucose + Quinone <=> D-Glucono-1,5-lactone + Hydroquinone (R00305, EC 1.1.5.9). Catalysed by glucose 1-dehydrogenase (FAD, quinone): 115237449, 115246082.
- D-Glucose 6-phosphate <=> D-Fructose 6-phosphate (R00771, EC 5.3.1.9). Catalysed by glucose-6-phosphate isomerase: Pgi.
- D-Glucose 6-phosphate <=> 1D-myo-Inositol 3-phosphate (R07324, EC 5.5.1.4). Catalysed by myo-inositol-1-phosphate synthase: Inos (115238259).
- 1D-myo-Inositol 3-phosphate <=> myo-Inositol. 1D-myo-Inositol 3-phosphate + H2O <=> myo-Inositol + Orthophosphate (R01187, EC 3.1.3.25). Catalysed by myo-inositol-1(or 4)-monophosphatase: 115242198, 115244286.
- Starch <=> D-Glucose 1-phosphate. Starch + Orthophosphate <=> Amylose + D-Glucose 1-phosphate (R02111, EC 2.4.1.1). Catalysed by glycogen phosphorylase: Glyp (115235680); glycogen debranching enzyme: 115244323.
- Starch <=> Maltose + Dextrin. Starch <=> Dextrin + Maltose (R02112, EC 3.2.1.1). Catalysed by alpha-amylase: 115239117, 115246180.
- Maltodextrin <=> Maltose. Maltodextrin + H2O <=> Maltose (R11262, EC 3.2.1.1). Catalysed by alpha-amylase: 115239117, 115246180.
- alpha,alpha-Trehalose <=> D-Glucose. alpha,alpha-Trehalose + H2O <=> 2 D-Glucose (R00010, EC 3.2.1.28). Catalysed by alpha,alpha-trehalase: 115236615, 115241613.
- Succinate <=> Succinyl-CoA. GTP + Succinate + CoA <=> GDP + Orthophosphate + Succinyl-CoA (R00432, EC 6.2.1.4). Catalysed by succinyl-CoA synthetase alpha subunit: Scsalpha1 (115245462); succinyl-CoA synthetase beta subunit: ScsbetaA (115239017).
- Succinate <=> Succinyl-CoA. ITP + Succinate + CoA <=> IDP + Orthophosphate + Succinyl-CoA (R00727, EC 6.2.1.4). Catalysed by succinyl-CoA synthetase alpha subunit: Scsalpha1; succinyl-CoA synthetase beta subunit: ScsbetaA.
- Succinate <=> Fumarate. Quinone + Succinate <=> Hydroquinone + Fumarate (R02164, EC 1.3.5.1). Catalysed by succinate dehydrogenase (ubiquinone) flavoprotein subunit: 115240157, SdhA (115240164); succinate dehydrogenase (ubiquinone) iron-sulfur subunit: 115240191, SdhB (115240254), 115244617; succinate dehydrogenase (ubiquinone) cytochrome b560 subunit: 115238428; succinate dehydrogenase (ubiquinone) membrane anchor subunit: SdhD (115243666).
- L-Threonine <=> Glycine. L-Threonine <=> Glycine + Acetaldehyde (R00751, EC 4.1.2.48). Catalysed by threonine aldolase: 115239702.
- Fe-coproporphyrin III <=> Coproporphyrin III. Fe-coproporphyrin III + 2 H+ <=> Coproporphyrin III + Fe2+ (R11329, EC 4.99.1.9). Catalysed by protoporphyrin/coproporphyrin ferrochelatase: FeCH.
- Aminofructose 6-phosphate <=> Iminoerythrose 4-phosphate. Aminofructose 6-phosphate + D-Ribose 5-phosphate <=> Iminoerythrose 4-phosphate + Sedoheptulose 7-phosphate (R06590, EC 2.2.1.1). Catalysed by transketolase: 115234916.
- AMP <=> ADP. ATP + AMP <=> 2 ADP (R00127, EC 2.7.4.3). Catalysed by adenylate kinase: Ak1 (115240916), Ak2 (115241385), 115244791; adenylate kinase: Ak6 (115245819).
- AMP <=> IMP. AMP + H2O <=> IMP + Ammonia (R00181, EC 3.5.4.6). Catalysed by AMP deaminase: AMPdeam (115245471).
- IMP <=> 1-(5'-Phosphoribosyl)-5-formamido-4-imidazolecarboxamide. IMP + H2O <=> 1-(5'-Phosphoribosyl)-5-formamido-4-imidazolecarboxamide (R01127, EC 3.5.4.10). Catalysed by phosphoribosylaminoimidazolecarboxamide formyltransferase / IMP cyclohydrolase: 115234415.
- IMP <=> Xanthosine 5'-phosphate. IMP + NAD+ + H2O <=> Xanthosine 5'-phosphate + NADH + H+ (R01130, EC 1.1.1.205). Catalysed by IMP dehydrogenase: ras (115245983).
- Xanthosine 5'-phosphate <=> Xanthosine. Xanthosine 5'-phosphate + H2O <=> Xanthosine + Orthophosphate (R02719, EC 3.1.3.5). Catalysed by 5'-nucleotidase: Nt5b (115235946); 5'-nucleotidase: 115246158, 115246159.
- Xanthosine <=> Xanthine. Xanthosine + Orthophosphate <=> Xanthine + alpha-D-Ribose 1-phosphate (R02297, EC 2.4.2.1). Catalysed by purine-nucleoside phosphorylase: 115243644.
- AMP <=> ADP. Nucleoside triphosphate + AMP <=> NDP + ADP (R00333, EC 2.7.4.10). Catalysed by nucleoside-triphosphate--adenylate kinase: Ak3 (115241212).
- L-Asparagine <=> L-Aspartate. L-Asparagine + H2O <=> L-Aspartate + Ammonia (R00485, EC 3.5.1.1). Catalysed by L-asparaginase / beta-aspartyl-peptidase: 115237915, 115240380.
- Sulfate <=> Adenylyl sulfate. ATP + Sulfate <=> Diphosphate + Adenylyl sulfate (R00529, EC 2.7.7.4). Catalysed by 3'-phosphoadenosine 5'-phosphosulfate synthase: 115236363, Papss (115238252).
- L-Asparagine <=> L-Aspartate. ATP + L-Aspartate + L-Glutamine + H2O <=> AMP + Diphosphate + L-Asparagine + L-Glutamate (R00578, EC 6.3.5.4). Catalysed by asparagine synthase (glutamine-hydrolysing): AsnS (115236328).
- N-Acetylornithine <=> L-Ornithine. N-Acetylornithine + H2O <=> Acetate + L-Ornithine (R00669, EC 3.5.1.14). Catalysed by aminoacylase: 115238716.
- (S)-Lactate <=> Pyruvate. (S)-Lactate + NAD+ <=> Pyruvate + NADH + H+ (R00703, EC 1.1.1.27). Catalysed by L-lactate dehydrogenase: 115232846, 115232847, 115232848.
- Ethanol <=> Acetaldehyde. Ethanol + NADP+ <=> Acetaldehyde + NADPH + H+ (R00746, EC 1.1.1.2). Catalysed by alcohol dehydrogenase (NADP+): 115245264, 115245273, 115245278.
- Ethanol <=> Acetaldehyde. Ethanol + NAD+ <=> Acetaldehyde + NADH + H+ (R00754, EC 1.1.1.1). Catalysed by S-(hydroxymethyl)glutathione dehydrogenase / alcohol dehydrogenase: Fdh (115237636).
- 5-Phosphoribosylamine <=> 5-Phospho-alpha-D-ribose 1-diphosphate. 5-Phosphoribosylamine + Diphosphate + L-Glutamate <=> L-Glutamine + 5-Phospho-alpha-D-ribose 1-diphosphate + H2O (R01072, EC 2.4.2.14). Catalysed by amidophosphoribosyltransferase: 115234375.
- L-Leucine <=> 4-Methyl-2-oxopentanoate. L-Leucine + 2-Oxoglutarate <=> 4-Methyl-2-oxopentanoate + L-Glutamate (R01090, EC 2.6.1.42). Catalysed by branched-chain amino acid aminotransferase: Bcat.
- Butanoyl-CoA <=> Crotonoyl-CoA. Butanoyl-CoA + FAD <=> FADH2 + Crotonoyl-CoA (R01175, EC 1.3.3.6, 1.3.8.1, 1.3.8.7). Catalysed by acyl-CoA oxidase: Acox3, 115239076, 115244488; butyryl-CoA dehydrogenase: Arc42 (115242343); acyl-CoA dehydrogenase: Mcad (115232857); short-chain 2-methylacyl-CoA dehydrogenase: 115239064.
- alpha-D-Glucose <=> beta-D-Glucose (R01602, EC 5.1.3.3). Catalysed by aldose 1-epimerase: 115236140, 115242673, 115245080.
- beta-D-Glucose <=> beta-D-Glucose 6-phosphate. ATP + beta-D-Glucose <=> ADP + beta-D-Glucose 6-phosphate (R01600, EC 2.7.1.1). Catalysed by hexokinase: 115236517, Hex-A.
- beta-D-Glucose <=> beta-D-Glucose 6-phosphate. beta-D-Glucose + ADP <=> beta-D-Glucose 6-phosphate + AMP (R09086, EC 2.7.1.147). Catalysed by ADP-dependent glucokinase: 115234581.
- alpha-D-Glucose <=> alpha-D-Glucose 6-phosphate. ATP + alpha-D-Glucose <=> ADP + alpha-D-Glucose 6-phosphate (R01786, EC 2.7.1.1). Catalysed by hexokinase: 115236517, Hex-A.
- 2-Hexaprenyl-3-methyl-5-hydroxy-6-methoxy-1,4-benzoquinone <=> Ubiquinone-6. 2-Hexaprenyl-3-methyl-5-hydroxy-6-methoxy-1,4-benzoquinone + S-Adenosyl-L-methionine <=> Ubiquinone-6 + S-Adenosyl-L-homocysteine (R02175, EC 2.1.1.64). Catalysed by polyprenyldihydroxybenzoate methyltransferase / 3-demethylubiquinol 3-O-methyltransferase: Coq3.
- Bilirubin <=> Bilirubin beta-diglucuronide. 2 UDP-glucuronate + Bilirubin <=> 2 UDP + Bilirubin beta-diglucuronide (R02389, EC 2.4.1.17). Catalysed by glucuronosyltransferase: 115233779, 115234905, 115236001, 115238881, 115239070, 115239161, 115241062, 115241943.
- Bilirubin beta-diglucuronide <=> D-Urobilinogen. Bilirubin beta-diglucuronide + 2 H2O + 3 Reduced acceptor <=> D-Urobilinogen + 2 D-Glucuronate + 3 Acceptor (R04979, EC 3.2.1.31). Catalysed by beta-glucuronidase: 115238614.
- Bilirubin <=> Biliverdin. Bilirubin + NAD+ <=> Biliverdin + NADH + H+ (R02391, EC 1.3.1.24). Catalysed by biliverdin reductase / flavin reductase: 115234327.
- Bilirubin <=> Biliverdin. Bilirubin + NADP+ <=> Biliverdin + NADPH + H+ (R02393, EC 1.3.1.24). Catalysed by biliverdin reductase / flavin reductase: 115234327.
- Long-chain acyl-CoA <=> Long-chain alcohol. Long-chain acyl-CoA + 2 NADPH + 2 H+ <=> Long-chain alcohol + 2 NADP+ + CoA (R10104, EC 1.2.1.84). Catalysed by alcohol-forming fatty acyl-CoA reductase: 115233214, 115236605, 115237752, 115238087, 115238096, FAR1 (115238549), 115238600, 115239053, 115240544, 115240760, 115241056, 115242732, 115242860, 115243014, 115245554, 115245629, 115245788, 115246335.
- (S)-3-Hydroxybutanoyl-CoA <=> Crotonoyl-CoA. (S)-3-Hydroxybutanoyl-CoA <=> Crotonoyl-CoA + H2O (R03026, EC 4.2.1.17). Catalysed by enoyl-CoA hydratase: Echs1 (115244977); enoyl-CoA hydratase / long-chain 3-hydroxyacyl-CoA dehydrogenase: Mtpalpha (115242387).
- (S)-2-Methylbutanoyl-CoA <=> 2-Methylbut-2-enoyl-CoA. (S)-2-Methylbutanoyl-CoA + Acceptor <=> 2-Methylbut-2-enoyl-CoA + Reduced acceptor (R03172, EC 1.3.8.1, 1.3.8.5, 1.3.8.7). Catalysed by butyryl-CoA dehydrogenase: Arc42; acyl-CoA dehydrogenase: Mcad; short-chain 2-methylacyl-CoA dehydrogenase: 115239064.
- Links (S)-2-Methylbutanoyl-CoA and CoA. (S)-2-Methylbutanoyl-CoA + Enzyme N6-(dihydrolipoyl)lysine <=> CoA + [Dihydrolipoyllysine-residue (2-methylpropanoyl)transferase] S-(2-methylbutanoyl)dihydrolipoyllysine (R03174, EC 2.3.1.168). Catalysed by 2-oxoisovalerate dehydrogenase E2 component (dihydrolipoyl transacylase): Dbct (115242229).
- (2E,6E)-Farnesol <=> 2-trans,6-trans-Farnesal. (2E,6E)-Farnesol + NADP+ <=> 2-trans,6-trans-Farnesal + NADPH + H+ (R03264, EC 1.1.1.216). Catalysed by NADP+-dependent farnesol dehydrogenase: 115238346.
- 5-Phosphoribosylamine <=> 5'-Phosphoribosylglycinamide. ATP + 5-Phosphoribosylamine + Glycine <=> ADP + Orthophosphate + 5'-Phosphoribosylglycinamide (R04144, EC 6.3.4.13). Catalysed by phosphoribosylamine---glycine ligase: 115239906; phosphoribosylamine--glycine ligase / phosphoribosylglycinamide formyltransferase / phosphoribosylformylglycinamidine cyclo-ligase: Gart (115244635).
- 5'-Phosphoribosylglycinamide <=> 5'-Phosphoribosyl-N-formylglycinamide. 10-Formyltetrahydrofolate + 5'-Phosphoribosylglycinamide <=> Tetrahydrofolate + 5'-Phosphoribosyl-N-formylglycinamide (R04325, EC 2.1.2.2). Catalysed by phosphoribosylamine--glycine ligase / phosphoribosylglycinamide formyltransferase / phosphoribosylformylglycinamidine cyclo-ligase: Gart.
- 5'-Phosphoribosyl-N-formylglycinamide <=> 2-(Formamido)-N1-(5'-phosphoribosyl)acetamidine. ATP + 5'-Phosphoribosyl-N-formylglycinamide + L-Glutamine + H2O <=> ADP + Orthophosphate + 2-(Formamido)-N1-(5'-phosphoribosyl)acetamidine + L-Glutamate (R04463, EC 6.3.5.3). Catalysed by phosphoribosylformylglycinamidine synthase: Pfas (115244223).
- 2-(Formamido)-N1-(5'-phosphoribosyl)acetamidine <=> Aminoimidazole ribotide. ATP + 2-(Formamido)-N1-(5'-phosphoribosyl)acetamidine <=> ADP + Orthophosphate + Aminoimidazole ribotide (R04208, EC 6.3.3.1). Catalysed by phosphoribosylamine--glycine ligase / phosphoribosylglycinamide formyltransferase / phosphoribosylformylglycinamidine cyclo-ligase: Gart.
- 1-(5-Phospho-D-ribosyl)-5-amino-4-imidazolecarboxylate <=> Aminoimidazole ribotide. 1-(5-Phospho-D-ribosyl)-5-amino-4-imidazolecarboxylate <=> Aminoimidazole ribotide + CO2 (R04209, EC 4.1.1.21). Catalysed by phosphoribosylaminoimidazole carboxylase / phosphoribosylaminoimidazole-succinocarboxamide synthase: Paics (115234376).
- 1-(5-Phospho-D-ribosyl)-5-amino-4-imidazolecarboxylate <=> 1-(5'-Phosphoribosyl)-5-amino-4-(N-succinocarboxamide)-imidazole. ATP + 1-(5-Phospho-D-ribosyl)-5-amino-4-imidazolecarboxylate + L-Aspartate <=> ADP + Orthophosphate + 1-(5'-Phosphoribosyl)-5-amino-4-(N-succinocarboxamide)-imidazole (R04591, EC 6.3.2.6). Catalysed by phosphoribosylaminoimidazole carboxylase / phosphoribosylaminoimidazole-succinocarboxamide synthase: Paics.
- 1-(5'-Phosphoribosyl)-5-amino-4-(N-succinocarboxamide)-imidazole <=> 1-(5'-Phosphoribosyl)-5-amino-4-imidazolecarboxamide. 1-(5'-Phosphoribosyl)-5-amino-4-(N-succinocarboxamide)-imidazole <=> Fumarate + 1-(5'-Phosphoribosyl)-5-amino-4-imidazolecarboxamide (R04559, EC 4.3.2.2). Catalysed by adenylosuccinate lyase: Adsl (115243934).
- 1-(5'-Phosphoribosyl)-5-amino-4-imidazolecarboxamide <=> 1-(5'-Phosphoribosyl)-5-formamido-4-imidazolecarboxamide. 10-Formyltetrahydrofolate + 1-(5'-Phosphoribosyl)-5-amino-4-imidazolecarboxamide <=> Tetrahydrofolate + 1-(5'-Phosphoribosyl)-5-formamido-4-imidazolecarboxamide (R04560, EC 2.1.2.3). Catalysed by phosphoribosylaminoimidazolecarboxamide formyltransferase / IMP cyclohydrolase: 115234415.
- (2S,3S)-3-Hydroxy-2-methylbutanoyl-CoA <=> 2-Methylacetoacetyl-CoA. (2S,3S)-3-Hydroxy-2-methylbutanoyl-CoA + NAD+ <=> 2-Methylacetoacetyl-CoA + NADH + H+ (R04203, EC 1.1.1.178, 1.1.1.35). Catalysed by 3-hydroxyacyl-CoA dehydrogenase / 3-hydroxy-2-methylbutyryl-CoA dehydrogenase: scu (115245137).
- (2S,3S)-3-Hydroxy-2-methylbutanoyl-CoA <=> 2-Methylbut-2-enoyl-CoA. (2S,3S)-3-Hydroxy-2-methylbutanoyl-CoA <=> 2-Methylbut-2-enoyl-CoA + H2O (R04204, EC 4.2.1.17). Catalysed by enoyl-CoA hydratase: Echs1; enoyl-CoA hydratase / long-chain 3-hydroxyacyl-CoA dehydrogenase: Mtpalpha.
- 1,7-Dimethylxanthine <=> 1,7-Dimethyluric acid. 1,7-Dimethylxanthine + Oxygen + H2O <=> 1,7-Dimethyluric acid + Hydrogen peroxide (R07977, EC 1.17.3.2). Catalysed by xanthine dehydrogenase/oxidase: ry (115235679), 115237047.
- alpha-D-Glucose <=> alpha-D-Glucose 6-phosphate. alpha-D-Glucose + ADP <=> alpha-D-Glucose 6-phosphate + AMP (R09085, EC 2.7.1.147). Catalysed by ADP-dependent glucokinase: 115234581.
- Very-long-chain (3R)-3-hydroxyacyl-CoA <=> Very-long-chain 3-oxoacyl-CoA. Very-long-chain (3R)-3-hydroxyacyl-CoA + NADP+ <=> Very-long-chain 3-oxoacyl-CoA + NADPH + H+ (R10826, EC 1.1.1.330). Catalysed by 17beta-estradiol 17-dehydrogenase / very-long-chain 3-oxoacyl-CoA reductase: 115239309.
- Very-long-chain (3R)-3-hydroxyacyl-CoA <=> Very-long-chain trans-2,3-dehydroacyl-CoA. Very-long-chain (3R)-3-hydroxyacyl-CoA <=> Very-long-chain trans-2,3-dehydroacyl-CoA + H2O (R10827, EC 4.2.1.134). Catalysed by very-long-chain (3R)-3-hydroxyacyl-CoA dehydratase: Hacd2 (115242088), Hacd1 (115242970).
- Very-long-chain trans-2,3-dehydroacyl-CoA <=> Very-long-chain acyl-CoA. Very-long-chain acyl-CoA + NADP+ <=> Very-long-chain trans-2,3-dehydroacyl-CoA + NADPH + H+ (R10828, EC 1.3.1.93). Catalysed by very-long-chain enoyl-CoA reductase: 115242265.
- UDP-glucose <=> D-Glucose 1-phosphate. UTP + D-Glucose 1-phosphate <=> Diphosphate + UDP-glucose (R00289, EC 2.7.7.9). Catalysed by UTP--glucose-1-phosphate uridylyltransferase: UGP (115238893).
- UDP-glucose <=> Amylose. UDP-glucose + Amylose <=> UDP + Amylose (R00292, EC 2.4.1.11). Catalysed by glycogen synthase: GlyS (115238181); glycogenin: Gyg (115241386).
- D-Fructose <=> D-Fructose 6-phosphate. ATP + D-Fructose <=> ADP + D-Fructose 6-phosphate (R00760, EC 2.7.1.1). Catalysed by hexokinase: 115236517, Hex-A.
- Sucrose <=> D-Fructose. Sucrose + H2O <=> D-Fructose + D-Glucose (R00801, EC 3.2.1.20). Catalysed by alpha-glucosidase: Hbg3 (115238327), Hbg2 (115239759); lysosomal alpha-glucosidase: 115234617.
- UDP-glucose <=> alpha,alpha'-Trehalose 6-phosphate. UDP-glucose + alpha-D-Glucose 6-phosphate <=> UDP + alpha,alpha'-Trehalose 6-phosphate (R02737, EC 2.4.1.15). Catalysed by trehalose 6-phosphate synthase/phosphatase: Tps1 (115237402).
- alpha,alpha'-Trehalose 6-phosphate <=> alpha,alpha-Trehalose. alpha,alpha'-Trehalose 6-phosphate + H2O <=> alpha,alpha-Trehalose + Orthophosphate (R02778, EC 3.1.3.12). Catalysed by trehalose 6-phosphate synthase/phosphatase: Tps1.
- (S)-3-Methyl-2-oxopentanoic acid + Enzyme N6-(lipoyl)lysine <=> [Dihydrolipoyllysine-residue (2-methylpropanoyl)transferase] S-(2-methylbutanoyl)dihydrolipoyllysine + CO2 (R04225, EC 1.2.4.4). Catalysed by 2-oxoisovalerate dehydrogenase E1 component subunit alpha: BckdhA (115237390); 2-oxoisovalerate dehydrogenase E1 component subunit beta: BckdhB (115235654).
- Enzyme N6-(dihydrolipoyl)lysine + NAD+ <=> Enzyme N6-(lipoyl)lysine + NADH + H+ (R07618, EC 1.8.1.4). Catalysed by dihydrolipoyl dehydrogenase: 115245189.

## Other genes on the map
- 115232758: putative inositol monophosphatase 3 [K15759; EC 3.1.3.7]

## Modules complete in this genome
- C10-C20 isoprenoid biosynthesis, non-plant eukaryotes (M00367)
- C5 isoprenoid biosynthesis, mevalonate pathway (M00095)
- Heme biosynthesis, animals and fungi, glycine => heme (M00868)
